One subsystem of iYali4_corr (SysBioChalmers/Yarrowia_Multifactor), a genome-scale metabolic model of Yarrowia lipolytica CLIB122: 4 reactions and 3 genes.

1. hydroxymethylglutaryl CoA synthase
   H2O[cy] + acetyl-CoA[cy] + acetoacetyl-CoA[cy] -> H+_p+1[cy] + coenzyme A[cy] + 3-hydroxy-3-methylglutaryl-CoA[cy]
   Genes: YALI0F30481g

2. hydroxymethylglutaryl CoA synthase
   H2O[mi] + acetyl-CoA[mi] + acetoacetyl-CoA[mi] -> H+_p+1[mi] + coenzyme A[mi] + 3-hydroxy-3-methylglutaryl-CoA[mi]
   Genes: YALI0F30481g

3. hydroxymethylglutaryl-CoA lyase
   3-hydroxy-3-methylglutaryl-CoA[mi] -> acetyl-CoA[mi] + acetoacetate[mi]
   Genes: YALI0B22550g

4. succinyl-CoA:acetoacetate CoA-transferase
   succinyl-CoA[mi] + acetoacetate[mi] <-> acetoacetyl-CoA[mi] + succinate[mi]
   Genes: YALI0F26587g

Genes: YALI0F30481g, YALI0F26587g, YALI0B22550g

Subsystem: Synthesis and degradation of ketone bodies